AGORA2 Salmonella enterica subsp enterica serovar Choleraesuis str A50: Citric acid cycle
Organism: Salmonella enterica subsp enterica serovar Choleraesuis str A50
22 reactions and 35 genes.

1. aconitase (half-reaction A, Citrate hydro-lyase) (ACONTa), EC 4.2.1.3
   Citrate ⇌ cis-Aconitate + Water  (cytosol)
   Genes: SCA50_RS07680 or (SCA50_RS15185 and SCA50_RS15185)

2. aconitase (half-reaction B, Isocitrate hydro-lyase) (ACONTb), EC 4.2.1.3
   cis-Aconitate + Water ⇌ Isocitrate  (cytosol)
   Genes: SCA50_RS07680 or (SCA50_RS15185 and SCA50_RS15185)

3. isocitrate dehydrogenase NAD irreversible (ICDHxi)
   Isocitrate + Nicotinamide adenine dinucleotide → 2-Oxoglutarate + Carbon dioxide + Nicotinamide adenine dinucleotide - reduced  (cytosol)

4. 2-oxoglutarate dehydrogenase (r0163c), EC 1.2.4.2
   2-Oxoglutarate + proton + Thiamine diphosphate → 3-Carboxy-1-hydroxypropyl-ThPP + Carbon dioxide  (cytosol)
   Genes: 904139.4.169_13.peg or 904139.4.833_11.peg or 904139.4.834_12.peg

5. 3-Carboxy-1-hydroxypropyl-ThPP:lipoamide (3CARLPDH), EC 1.2.4.2
   3-Carboxy-1-hydroxypropyl-ThPP + lipoamide ⇌ S-Succinyldihydrolipoamide + Thiamine diphosphate  (cytosol)
   Genes: 904139.4.169_13.peg or 904139.4.833_11.peg or 904139.4.834_12.peg

6. Isocitrate Dehydrogenase (NADP) (ICDHy), EC 1.1.1.42
   Isocitrate + Nicotinamide adenine dinucleotide phosphate → 2-Oxoglutarate + Carbon dioxide + Nicotinamide adenine dinucleotide phosphate - reduced  (cytosol)
   Genes: 904139.4.3694_7.peg or 904139.4.3754_7.peg

7. Isocitrate lyase (ICL), EC 4.1.3.1
   Isocitrate → glyoxylate + Succinate  (cytosol)
   Genes: 904139.4.3041_41.peg

8. succinate dehydrogenase (SUCD1i)
   Flavin adenine dinucleotide oxidized + Succinate → Flavin adenine dinucleotide reduced + Fumarate  (cytosol)

9. fumarate reductase (FRD2), EC 1.3.99.1
   Fumarate + Menaquinol 8 → Menaquinone 8 + Succinate  (cytosol)
   Genes: 904139.4.3210_26.peg or 904139.4.3211_24.peg

10. succinate dehydrogenase (irreversible) (menaquinone8) (SUCDimq)
   Menaquinone 8 + Succinate → Fumarate + Menaquinol 8  (cytosol)
   Genes: 904139.4.829_29.peg or 904139.4.830_33.peg

11. fumarate reductase (FRD3), EC 1.3.99.1
   2-Demethylmenaquinol 8 + Fumarate → 2-Demethylmenaquinone 8 + Succinate  (cytosol)
   Genes: 904139.4.3210_26.peg or 904139.4.3211_24.peg

12. succinate dehydrogenase (irreversible) (SUCDi), EC 1.3.5.2
   Ubiquinone-8 + Succinate → Fumarate + Ubiquinol-8  (cytosol)
   Genes: 904139.4.829_29.peg or 904139.4.830_33.peg

13. fumarate reductase (FRD7), EC 1.3.99.1
   Fumarate + Ubiquinol-8 → Ubiquinone-8 + Succinate  (cytosol)

14. succinyl-CoA synthetase (ADP-forming) (SUCOAS), EC 6.2.1.5
   ATP + Coenzyme A + Succinate ⇌ ADP + hydrogenphosphate + Succinyl-CoA  (cytosol)
   Genes: 904139.4.835_21.peg or 904139.4.836_20.peg

15. succinyl-CoA:enzyme N6-(dihydrolipoyl)lysine S-succinyltransferase, irreversible (r0556ci)
   dihydrolipoamide + Succinyl-CoA → S-Succinyldihydrolipoamide + Coenzyme A  (cytosol)
   Genes: 904139.4.169_13.peg or 904139.4.833_11.peg or 904139.4.834_12.peg

16. Fumarase (FUM), EC 4.2.1.2
   Fumarate + Water ⇌ L-malate  (cytosol)
   Genes: 904139.4.3169_35.peg or 904139.4.3196_36.peg or 904139.4.3998_34.peg or 904139.4.3999_36.peg or 904139.4.857.peg

17. Malate Dehydrogenase (MDH), EC 1.1.1.299, 1.1.1.37
   L-malate + Nicotinamide adenine dinucleotide ⇌ proton + Nicotinamide adenine dinucleotide - reduced + Oxaloacetate  (cytosol)
   Genes: 904139.4.2096_38.peg

18. Oxaloacetate synthase, reversible (OAASr), EC 2.3.3.1, 2.3.3.3, 4.1.3.7
   Citrate + Coenzyme A + proton ⇌ Acetyl-CoA + Water + Oxaloacetate  (cytosol)
   Genes: 904139.4.828.peg

19. phosphoenolpyruvate carboxykinase (PPCK), EC 4.1.1.49
   ATP + Oxaloacetate → ADP + Carbon dioxide + Phosphoenolpyruvate  (cytosol)
   Genes: SCA50_RS23435

20. malic enzyme (NAD) (ME1), EC 1.1.1.38
   L-malate + Nicotinamide adenine dinucleotide → Carbon dioxide + Nicotinamide adenine dinucleotide - reduced + Pyruvate  (cytosol)
   Genes: SCA50_RS14540

21. Citrate Lyase (CITL), EC 4.1.3.6
   Citrate → Acetate + Oxaloacetate  (cytosol)
   Genes: (SCA50_RS10115 or SCA50_RS07190) or (SCA50_RS07195 or SCA50_RS10110) or (SCA50_RS07185 or SCA50_RS10120)

22. succinate dehyrdogenase (SUCD4), EC 1.3.99.1
   Flavin adenine dinucleotide reduced + Ubiquinone-8 ⇌ Flavin adenine dinucleotide oxidized + Ubiquinol-8  (cytosol)
   Genes: ((SCA50_RS10580 or SCA50_RS27315) and (SCA50_RS10585 or SCA50_RS27310)) or SCA50_RS10570 or SCA50_RS10575